# Metabolic pathways - Phasianus colchicus (Ring-necked pheasant) (part 12 of 13)
KEGG pathway pcoc01100
Organism: Phasianus colchicus (Ring-necked pheasant) (Eukaryotes > Animals > Birds > Galliformes)
The steps and any description are KEGG's general ones. This genome's genes are matched to them by orthology.

Further reactions
* Nicotinamide D-ribonucleotide <=> NAD+. ATP + Nicotinamide D-ribonucleotide <=> Diphosphate + NAD+ (R00137, EC 2.7.7.1, 2.7.7.18). Catalysed by nicotinamide mononucleotide adenylyltransferase: NMNAT2, NMNAT3, NMNAT1.
* Nicotinamide D-ribonucleotide <=> Nicotinamide. Nicotinamide D-ribonucleotide + Diphosphate <=> Nicotinamide + 5-Phospho-alpha-D-ribose 1-diphosphate (R01271, EC 2.4.2.12). Catalysed by nicotinamide phosphoribosyltransferase: NAMPT (116231910).
* Nicotinamide-beta-riboside <=> Nicotinamide D-ribonucleotide. ATP + Nicotinamide-beta-riboside <=> ADP + Nicotinamide D-ribonucleotide (R02324, EC 2.7.1.22). Catalysed by nicotinamide/nicotinate riboside kinase: 116225330, NMRK1, NMRK2.
* Bilirubin <=> Bilirubin beta-diglucuronide. 2 UDP-glucuronate + Bilirubin <=> 2 UDP + Bilirubin beta-diglucuronide (R02389, EC 2.4.1.17). Catalysed by glucuronosyltransferase: 116231206, 116235976, 116235978, 116235980, 116235981, 116236027, 116236028, 116236029.
* Bilirubin <=> Biliverdin. Bilirubin + NAD+ <=> Biliverdin + NADH + H+ (R02391, EC 1.3.1.24). Catalysed by biliverdin reductase: BLVRA (116232777).
* Bilirubin <=> Biliverdin. Bilirubin + NADP+ <=> Biliverdin + NADPH + H+ (R02393, EC 1.3.1.24). Catalysed by biliverdin reductase: BLVRA.
* Cysteamine <=> Hypotaurine. Cysteamine + Oxygen <=> Hypotaurine (R02467, EC 1.13.11.19). Catalysed by cysteamine dioxygenase: ADO (116235106).
* Deoxycytidine <=> Deoxyuridine. Deoxycytidine + H2O <=> Deoxyuridine + Ammonia (R02485, EC 3.5.4.5). Catalysed by cytidine deaminase: CDA.
* Deoxyuridine <=> dUMP. ATP + Deoxyuridine <=> ADP + dUMP (R02099, EC 2.7.1.21). Catalysed by thymidine kinase: TK1, TK2.
* Deoxyuridine <=> dUMP. dUMP + H2O <=> Deoxyuridine + Orthophosphate (R02102, EC 3.1.3.5, 3.1.3.89). Catalysed by 5'-nucleotidase: NT5C1A, 116231320, NT5C2, NT5M, NT5C1B, 116243050; 5'-deoxynucleotidase: HDDC2; 5'-nucleotidase: NT5E.
* Deoxyuridine <=> Uracil. Deoxyuridine + Orthophosphate <=> Uracil + 2-Deoxy-D-ribose 1-phosphate (R02484, EC 2.4.2.3, 2.4.2.1). Catalysed by uridine phosphorylase: UPP1, UPP2; purine-nucleoside phosphorylase: PNP.
* (R)-Lactaldehyde <=> Methylglyoxal. (R)-Lactaldehyde + NAD+ <=> Methylglyoxal + NADH + H+ (R02527, EC 1.1.1.79). Catalysed by glyoxylate/hydroxypyruvate reductase: GRHPR.
* (R)-S-Lactoylglutathione <=> Methylglyoxal. (R)-S-Lactoylglutathione <=> Glutathione + Methylglyoxal (R02530, EC 4.4.1.5). Catalysed by lactoylglutathione lyase: GLO1 (116229580).
* Prostaglandin F2alpha <=> Prostaglandin E2. Prostaglandin F2alpha + NADP+ <=> Prostaglandin E2 + NADPH + H+ (R02581, EC 1.1.1.184, 1.1.1.189). Catalysed by carbonyl reductase 1: 116241963.
* Prostaglandin E2 <=> Prostaglandin H2. Prostaglandin H2 <=> Prostaglandin E2 (R02265, EC 5.3.99.3). Catalysed by microsomal prostaglandin-E synthase 2: PTGES2 (116234211); microsomal prostaglandin-E synthase 1: PTGES (116234241); cytosolic prostaglandin-E synthase: PTGES3 (116239816).
* N-Trimethyl-2-aminoethylphosphonate <=> CMP-N-trimethyl-2-aminoethylphosphonate. CTP + N-Trimethyl-2-aminoethylphosphonate <=> Diphosphate + CMP-N-trimethyl-2-aminoethylphosphonate (R02590, EC 2.7.7.15). Catalysed by choline-phosphate cytidylyltransferase: PCYT1B, PCYT1A.
* CMP-N-trimethyl-2-aminoethylphosphonate <=> Diacylglyceryl-N-trimethyl-2-aminoethylphosphonate. CMP-N-trimethyl-2-aminoethylphosphonate + 1,2-Diacyl-sn-glycerol <=> CMP + Diacylglyceryl-N-trimethyl-2-aminoethylphosphonate (R04922, EC 2.7.8.2). Catalysed by diacylglycerol cholinephosphotransferase: CHPT1; choline/ethanolamine phosphotransferase: CEPT1.
* beta-D-Fructose 2,6-bisphosphate <=> beta-D-Fructose 6-phosphate. beta-D-Fructose 2,6-bisphosphate + H2O <=> beta-D-Fructose 6-phosphate + Orthophosphate (R02731, EC 3.1.3.46). Catalysed by 6-phosphofructo-2-kinase / fructose-2,6-biphosphatase 3: PFKFB3 (116239613); fructose-2,6-bisphosphatase: TIGAR (116237217).
* beta-D-Fructose 6-phosphate <=> alpha-D-Glucose 6-phosphate. alpha-D-Glucose 6-phosphate <=> beta-D-Fructose 6-phosphate (R02740, EC 5.3.1.9). Catalysed by glucose-6-phosphate isomerase: GPI.
* 2-Deoxy-D-ribose 1-phosphate <=> 2-Deoxy-D-ribose 5-phosphate (R02749, EC 5.4.2.7). Catalysed by phosphoglucomutase / phosphopentomutase: PGM2.
* 2-Deoxy-D-ribose 5-phosphate <=> D-Glyceraldehyde 3-phosphate. 2-Deoxy-D-ribose 5-phosphate <=> D-Glyceraldehyde 3-phosphate + Acetaldehyde (R01066, EC 4.1.2.4). Catalysed by deoxyribose-phosphate aldolase: DERA (116226891).
* 2-Deoxy-D-ribose 5-phosphate <=> Deoxyribose. 2-Deoxy-D-ribose 5-phosphate + ADP <=> Deoxyribose + ATP (R02750, EC 2.7.1.15). Catalysed by ribokinase: RBKS.
* 3-Oxoacyl-[acyl-carrier protein] <=> (3R)-3-Hydroxyacyl-[acyl-carrier protein]. (3R)-3-Hydroxyacyl-[acyl-carrier protein] + NADP+ <=> 3-Oxoacyl-[acyl-carrier protein] + NADPH + H+ (R02767, EC 1.1.1.-). Catalysed by carbonyl reductase 4 / 3-oxoacyl-[acyl-carrier protein] reductase beta subunit: CBR4.
* (3R)-3-Hydroxyacyl-[acyl-carrier protein] <=> trans-2,3-Dehydroacyl-[acyl-carrier protein]. (3R)-3-Hydroxyacyl-[acyl-carrier protein] <=> trans-2,3-Dehydroacyl-[acyl-carrier protein] + H2O (R10208, EC 4.2.1.-). Catalysed by 3-hydroxyacyl-thioester dehydratase, animal type: HTD2.
* XTP <=> Xanthosine 5'-phosphate. XTP + H2O <=> Xanthosine 5'-phosphate + Diphosphate (R02720, EC 3.6.1.66). Catalysed by XTP/dITP diphosphohydrolase: ITPA.
* 21-Deoxycortisol <=> Cortisol. 21-Deoxycortisol + [Reduced NADPH---hemoprotein reductase] + Oxygen <=> Cortisol + [Oxidized NADPH---hemoprotein reductase] + H2O (R02838, EC 1.14.14.16). Catalysed by steroid 21-monooxygenase: CYP21A2.
* 5-Hydroxyindoleacetaldehyde <=> Serotonin. Serotonin + H2O + Oxygen <=> 5-Hydroxyindoleacetaldehyde + Ammonia + Hydrogen peroxide (R02908, EC 1.4.3.4). Catalysed by monoamine oxidase: 116229859, MAOB.
* Pantetheine <=> Pantetheine 4'-phosphate. ATP + Pantetheine <=> ADP + Pantetheine 4'-phosphate (R02971, EC 2.7.1.33). Catalysed by type II pantothenate kinase: PANK2, PANK3, PANK1.
* Pantetheine <=> Pantothenate. Pantetheine + H2O <=> Pantothenate + Cysteamine (R02973, EC 3.5.1.92). Catalysed by pantetheine hydrolase: 116240276, 116240286.
* Leukotriene B4 <=> Leukotriene A4. Leukotriene A4 + H2O <=> Leukotriene B4 (R03057, EC 3.3.2.6). Catalysed by leukotriene-A4 hydrolase: LTA4H (116233483).
* Leukotriene A4 <=> 5(S)-HPETE. 5(S)-HPETE <=> Leukotriene A4 + H2O (R03058, EC 1.13.11.34). Catalysed by arachidonate 5-lipoxygenase: ALOX5 (116238154).
* 5(S)-HPETE <=> Arachidonate. Arachidonate + Oxygen <=> 5(S)-HPETE (R01595, EC 1.13.11.34). Catalysed by arachidonate 5-lipoxygenase: ALOX5.
* 5(S)-HPETE <=> 5(S)-HETE. 2 Glutathione + 5(S)-HPETE <=> Glutathione disulfide + 5(S)-HETE + H2O (R07034, EC 1.11.1.12). Catalysed by phospholipid-hydroperoxide glutathione peroxidase: GPX4.
* Leukotriene C4 <=> Leukotriene A4. Leukotriene A4 + Glutathione <=> Leukotriene C4 (R03059, EC 4.4.1.20). Catalysed by leukotriene-C4 synthase: 116232167, 116232169.
* 3-Mercaptolactate <=> Mercaptopyruvate. 3-Mercaptolactate + NAD+ <=> Mercaptopyruvate + NADH + H+ (R03104, EC 1.1.1.27). Catalysed by L-lactate dehydrogenase: LDHB, 116243001.
* N-Formyl-L-aspartate <=> L-Aspartate. N-Formyl-L-aspartate + H2O <=> Formate + L-Aspartate (R00526, EC 3.5.1.15). Catalysed by aspartoacylase: ASPA.
* 4-Trimethylammoniobutanal <=> 4-Trimethylammoniobutanoate. 4-Trimethylammoniobutanal + NAD+ + H2O <=> 4-Trimethylammoniobutanoate + NADH + H+ (R03283, EC 1.2.1.3, 1.2.1.47). Catalysed by aldehyde dehydrogenase (NAD+): ALDH3A2, ALDH2; aldehyde dehydrogenase family 9 member A1: ALDH9A1; aldehyde dehydrogenase family 7 member A1: ALDH7A1.
* 4-Trimethylammoniobutanoate <=> Carnitine. 4-Trimethylammoniobutanoate + 2-Oxoglutarate + Oxygen <=> Carnitine + Succinate + CO2 (R02397, EC 1.14.11.1). Catalysed by gamma-butyrobetaine dioxygenase: BBOX1 (116237834).
* Pseudouridine <=> Pseudouridine 5'-phosphate. ATP + Pseudouridine <=> ADP + Pseudouridine 5'-phosphate (R03315, EC 2.7.1.83). Catalysed by pseudouridylate synthase / pseudouridine kinase: 116226810.
* D-myo-Inositol 1,3-bisphosphate <=> Inositol 1-phosphate. D-myo-Inositol 1,3-bisphosphate + H2O <=> Inositol 1-phosphate + Orthophosphate (R03330, EC 3.1.3.64). Catalysed by myotubularin: MTM1.
* Protein lysine <=> Procollagen 5-hydroxy-L-lysine. Protein lysine + 2-Oxoglutarate + Oxygen <=> Procollagen 5-hydroxy-L-lysine + Succinate + CO2 (R03376, EC 1.14.11.4). Catalysed by procollagen-lysine,2-oxoglutarate 5-dioxygenase 1: PLOD1 (116242530); procollagen-lysine,2-oxoglutarate 5-dioxygenase 2: PLOD2 (116230876).
* Procollagen 5-hydroxy-L-lysine <=> 5-(D-Galactosyloxy)-L-lysine-procollagen. UDP-alpha-D-galactose + Procollagen 5-hydroxy-L-lysine <=> UDP + 5-(D-Galactosyloxy)-L-lysine-procollagen (R03380, EC 2.4.1.50). Catalysed by collagen beta-1,O-galactosyltransferase: COLGALT2 (116230399), COLGALT1 (116238956).
* L-Hydroxylysine <=> 5-Phosphooxy-L-lysine. GTP + L-Hydroxylysine <=> GDP + 5-Phosphooxy-L-lysine (R03378, EC 2.7.1.81). Catalysed by hydroxylysine kinase: HYKK (116244591).
* 5-Phosphooxy-L-lysine <=> L-2-Aminoadipate 6-semialdehyde. 5-Phosphooxy-L-lysine + H2O <=> L-2-Aminoadipate 6-semialdehyde + Ammonia + Orthophosphate (R10270, EC 4.2.3.134). Catalysed by 5-phosphonooxy-L-lysine phospho-lyase: PHYKPL (116232188).
* 1-(1-Alkenyl)-sn-glycero-3-phosphoethanolamine <=> sn-Glycero-3-phosphoethanolamine. 1-(1-Alkenyl)-sn-glycero-3-phosphoethanolamine + H2O <=> Aldehyde + sn-Glycero-3-phosphoethanolamine (R03415, EC 3.3.2.2). Catalysed by alkenylglycerophosphocholine hydrolase: TMEM86A (116242961).
* N6,N6,N6-Trimethyl-L-lysine <=> (3S)-3-Hydroxy-N6,N6,N6-trimethyl-L-lysine. N6,N6,N6-Trimethyl-L-lysine + 2-Oxoglutarate + Oxygen <=> (3S)-3-Hydroxy-N6,N6,N6-trimethyl-L-lysine + Succinate + CO2 (R03451, EC 1.14.11.8). Catalysed by trimethyllysine dioxygenase: TMLHE (116229710).
* 1D-myo-Inositol 3,4,5,6-tetrakisphosphate <=> 1D-myo-Inositol 1,3,4,5,6-pentakisphosphate. ATP + 1D-myo-Inositol 3,4,5,6-tetrakisphosphate <=> ADP + 1D-myo-Inositol 1,3,4,5,6-pentakisphosphate (R03479, EC 2.7.1.134). Catalysed by inositol-1,3,4-trisphosphate 5/6-kinase / inositol-tetrakisphosphate 1-kinase: ITPK1.
* Phylloquinone <=> Vitamin K1 epoxide. Phylloquinone + Oxidized dithiothreitol + H2O <=> Vitamin K1 epoxide + Dithiothreitol (R03511, EC 1.17.4.4). Catalysed by vitamin-K-epoxide reductase (warfarin-sensitive): VKORC1L1 (116228113), VKORC1 (116240258).
* Vitamin K1 epoxide <=> Phylloquinol. Gla protein + Vitamin K1 epoxide + H2O <=> Gla protein precursor + Phylloquinol + CO2 + Oxygen (R05144, EC 4.1.1.90). Catalysed by vitamin K-dependent gamma-carboxylase: GGCX (116231292).
* 2-Hydroxyglutarate <=> 2-Oxoglutarate. 2-Hydroxyglutarate + FAD <=> 2-Oxoglutarate + FADH2 (R03534, EC 1.1.99.2). Catalysed by 2-hydroxyglutarate dehydrogenase: L2HGDH (116234586).
* Carbamate <=> Carbamoyl phosphate. ATP + Carbamate <=> ADP + Carbamoyl phosphate (R01395, EC 6.3.5.5). Catalysed by carbamoyl-phosphate synthase / aspartate carbamoyltransferase / dihydroorotase: CAD.
* L-Selenocysteine <=> L-Alanine + Hydrogen selenide. L-Selenocysteine + Reduced acceptor <=> Hydrogen selenide + L-Alanine + Acceptor (R03599, EC 4.4.1.16). Catalysed by selenocysteine lyase: SCLY (116231042).
* Hydrogen selenide <=> Selenophosphoric acid. ATP + Hydrogen selenide + H2O <=> AMP + Selenophosphoric acid + Orthophosphate (R03595, EC 2.7.9.3). Catalysed by selenide, water dikinase: SEPHS1 (116225508).
* Selenophosphoric acid <=> L-Selenocysteinyl-tRNA(Sec). O-Phosphoseryl-tRNA(Sec) + Selenophosphoric acid + H2O <=> L-Selenocysteinyl-tRNA(Sec) + 2 Orthophosphate (R08224, EC 2.9.1.2). Catalysed by O-phospho-L-seryl-tRNASec:L-selenocysteinyl-tRNA synthase: SEPSECS (116225834).
* Linoleate <=> Phosphatidylcholine. Phosphatidylcholine + H2O <=> 1-Acyl-sn-glycero-3-phosphocholine + Linoleate (R07064, EC 3.1.1.4). Catalysed by secretory phospholipase A2: PROCA1, PLA2G3, 116228315, 116228419, PLA2G12A, PLA2G12B, PLA2G10, 116242352, 116242489, 116242736, 116242737; cytosolic phospholipase A2: 116228998, 116229000, 116229001, 116229002, 116229029, 116229030, PLA2G4F, 116229214, 116229215, PLA2G4A; calcium-independent phospholipase A2: PLA2G6.
* Glutaminyl-tRNA <=> L-Glutamine. ATP + L-Glutamine + tRNA(Gln) <=> AMP + Diphosphate + Glutaminyl-tRNA (R03652, EC 6.1.1.18). Catalysed by glutaminyl-tRNA synthetase: QARS1 (116237503).
* L-Dopachrome <=> 5,6-Dihydroxyindole-2-carboxylate (R03673, EC 5.3.3.12). Catalysed by dopachrome tautomerase: DCT (116240283).
* 5,6-Dihydroxyindole-2-carboxylate <=> 5,6-Indolequinone-2-carboxylic acid. 2 5,6-Dihydroxyindole-2-carboxylate + Oxygen <=> 2 5,6-Indolequinone-2-carboxylic acid + 2 H2O (R08965, EC 1.14.18.-). Catalysed by tyrosinase-related protein 1: TYRP1 (116228789).
* 5,6-Dihydroxyindole <=> Indole-5,6-quinone. 2 5,6-Dihydroxyindole + Oxygen <=> 2 Indole-5,6-quinone + 2 H2O (R04884, EC 1.14.18.1). Catalysed by tyrosinase: TYR.
* Aminoacetone <=> Methylglyoxal. Aminoacetone + H2O + Oxygen <=> Methylglyoxal + Ammonia + Hydrogen peroxide (R02529, EC 1.4.3.21, 1.4.3.4). Catalysed by monoamine oxidase: 116229859, MAOB; primary-amine oxidase: AOC3, 116233589.
* Linoleoyl-CoA <=> gamma-Linolenoyl-CoA. Linoleoyl-CoA + 2 Ferrocytochrome b5 + Oxygen + 2 H+ <=> gamma-Linolenoyl-CoA + 2 Ferricytochrome b5 + 2 H2O (R03814, EC 1.14.19.3). Catalysed by acyl-CoA 6-desaturase (Delta-6 desaturase): FADS2 (116239008).
* Phylloquinone <=> Phylloquinol. Phylloquinone + NADH + H+ <=> Phylloquinol + NAD+ (R03816, EC 1.6.5.2). Catalysed by NAD(P)H dehydrogenase (quinone): NQO1.
* Tryparedoxin <=> Tryparedoxin disulfide. 2'-Deoxyribonucleoside diphosphate + Tryparedoxin disulfide + H2O <=> Ribonucleoside diphosphate + Tryparedoxin (R08363, EC 1.17.4.1). Catalysed by ribonucleoside-diphosphate reductase subunit M1: RRM1; ribonucleoside-diphosphate reductase subunit M2: RRM2B, RRM2.
* Protein lysine <=> Protein N6-methyl-L-lysine. Protein lysine + S-Adenosyl-L-methionine <=> Protein N6-methyl-L-lysine + S-Adenosyl-L-homocysteine (R03875, EC 2.1.1.354, 2.1.1.355, 2.1.1.356, 2.1.1.357, 2.1.1.359, 2.1.1.360, 2.1.1.361, 2.1.1.364, 2.1.1.367, 2.1.1.370, 2.1.1.371, 2.1.1.60). Catalysed by [histone H3]-lysine9 N-methyltransferase (ecotropic virus integration site 1 protein): MECOM (116243427); [histone H3]-lysine4 N-trimethyltransferase ASH1L: ASH1L (116240863); [histone H3]-lysine4 N-trimethyltransferase MLL1: KMT2A (116233137); [histone H3]-lysine4 N-trimethyltransferase MLL2: KMT2D (116239278); [histone H3]-lysine4 N-trimethyltransferase MLL3: KMT2C (116238267); [histone H3]-lysine4 N-trimethyltransferase MLL5: KMT2E (116230863); [histone H3]-lysine9 N-trimethyltransferase SUV39H: SUV39H2 (116226677), SUV39H1 (116240919); [histone H3]-lysine9 N-trimethyltransferase EHMT: EHMT1 (116234163); [histone H3]-lysine4 N-trimethyltransferase SETD1: SETD1B (116228609); [histone H3]-lysine36 N-trimethyltransferase: SETD2 (116238217); [histone H3]-lysine36 N-dimethyltransferase NSD2: NSD2 (116225739); [histone H3]-lysine4 N-dimethyltransferase / [histone H3]-lysine27 N-dimethyltransferase: NSD3 (116234530); [histone H3]-lysine4/36 N-trimethyltransferase SMYD: SMYD1 (116225696), SMYD3 (116228771), SMYD2 (116230510); [histone H3]-lysine79 N-trimethyltransferase: DOT1L (116235866); [histone H4]-lysine20 N-methyltransferase SETD8: KMT5A (116228636); [histone H3]-lysine27 N-trimethyltransferase EZH2: EZH2 (116228276); [histone H3]-lysine4 N-methyltransferase: SETD7 (116226098); [histone H3]-lysine9 N-trimethyltransferase PRDM2: PRDM2 (116242576); [histone H3]-lysine36 N-dimethyltransferase SETMAR: 116236751; [histone H3]-lysine36 N-dimethyltransferase NSD1: NSD1 (116232071); [histone H3]-lysine27 N-trimethyltransferase EZH1: EZH1 (116233592); [histone H3]-lysine9 N-trimethyltransferase SETDB2: SETDB2 (116244100); calmodulin-lysine N-methyltransferase: CAMKMT (116229936); [histone H3]-lysine9 N-methyltransferase: PRDM16 (116242715).
* Protein N6-methyl-L-lysine <=> Protein N6,N6-dimethyl-L-lysine. S-Adenosyl-L-methionine + Protein N6-methyl-L-lysine <=> S-Adenosyl-L-homocysteine + Protein N6,N6-dimethyl-L-lysine (R04866, EC 2.1.1.354, 2.1.1.355, 2.1.1.356, 2.1.1.357, 2.1.1.359, 2.1.1.360, 2.1.1.362, 2.1.1.370, 2.1.1.371, 2.1.1.60). Catalysed by [histone H3]-lysine4 N-trimethyltransferase ASH1L: ASH1L; [histone H3]-lysine4 N-trimethyltransferase MLL1: KMT2A; [histone H3]-lysine4 N-trimethyltransferase MLL2: KMT2D; [histone H3]-lysine4 N-trimethyltransferase MLL3: KMT2C; [histone H3]-lysine4 N-trimethyltransferase MLL5: KMT2E; [histone H3]-lysine9 N-trimethyltransferase SUV39H: SUV39H2, SUV39H1; [histone H3]-lysine9 N-trimethyltransferase EHMT: EHMT1; [histone H3]-lysine4 N-trimethyltransferase SETD1: SETD1B; [histone H3]-lysine36 N-trimethyltransferase: SETD2; [histone H3]-lysine36 N-dimethyltransferase NSD2: NSD2; [histone H3]-lysine4 N-dimethyltransferase / [histone H3]-lysine27 N-dimethyltransferase: NSD3; [histone H3]-lysine4/36 N-trimethyltransferase SMYD: SMYD1, SMYD3, SMYD2; [histone H3]-lysine79 N-trimethyltransferase: DOT1L; [histone H4]-N-methyl-L-lysine20 N-methyltransferase: KMT5B (116238984), KMT5C (116239624); [histone H3]-lysine27 N-trimethyltransferase EZH2: EZH2; [histone H3]-lysine9 N-trimethyltransferase PRDM2: PRDM2; [histone H3]-lysine36 N-dimethyltransferase SETMAR: 116236751; [histone H3]-lysine36 N-dimethyltransferase NSD1: NSD1; [histone H3]-lysine27 N-trimethyltransferase EZH1: EZH1; [histone H3]-lysine9 N-trimethyltransferase SETDB2: SETDB2; calmodulin-lysine N-methyltransferase: CAMKMT.
* Protein N6,N6-dimethyl-L-lysine <=> Protein N6,N6,N6-trimethyl-L-lysine. S-Adenosyl-L-methionine + Protein N6,N6-dimethyl-L-lysine <=> S-Adenosyl-L-homocysteine + Protein N6,N6,N6-trimethyl-L-lysine (R04867, EC 2.1.1.354, 2.1.1.355, 2.1.1.356, 2.1.1.359, 2.1.1.360, 2.1.1.366, 2.1.1.60). Catalysed by [histone H3]-lysine4 N-trimethyltransferase ASH1L: ASH1L; [histone H3]-lysine4 N-trimethyltransferase MLL1: KMT2A; [histone H3]-lysine4 N-trimethyltransferase MLL2: KMT2D; [histone H3]-lysine4 N-trimethyltransferase MLL3: KMT2C; [histone H3]-lysine4 N-trimethyltransferase MLL5: KMT2E; [histone H3]-lysine9 N-trimethyltransferase SUV39H: SUV39H2, SUV39H1; [histone H3]-lysine9 N-trimethyltransferase EHMT: EHMT1; [histone H3]-N6,N6-dimethyl-lysine9 N-methyltransferase: SETDB1 (116238423); [histone H3]-lysine4 N-trimethyltransferase SETD1: SETD1B; [histone H3]-lysine36 N-trimethyltransferase: SETD2; [histone H3]-lysine36 N-dimethyltransferase NSD2: NSD2; [histone H3]-lysine4 N-dimethyltransferase / [histone H3]-lysine27 N-dimethyltransferase: NSD3; [histone H3]-lysine4/36 N-trimethyltransferase SMYD: SMYD1, SMYD3, SMYD2; [histone H3]-lysine79 N-trimethyltransferase: DOT1L; [histone H3]-lysine27 N-trimethyltransferase EZH2: EZH2; [histone H3]-lysine9 N-trimethyltransferase PRDM2: PRDM2; [histone H3]-lysine36 N-dimethyltransferase NSD1: NSD1; [histone H3]-lysine27 N-trimethyltransferase EZH1: EZH1; [histone H3]-lysine9 N-trimethyltransferase SETDB2: SETDB2; calmodulin-lysine N-methyltransferase: CAMKMT.
* Glutaminyl-tRNA <=> L-Glutamyl-tRNA(Gln). Glutaminyl-tRNA + L-Glutamate + Orthophosphate + ADP <=> L-Glutamyl-tRNA(Gln) + L-Glutamine + ATP + H2O (R03905, EC 6.3.5.7). Catalysed by aspartyl-tRNA(Asn)/glutamyl-tRNA(Gln) amidotransferase subunit A: QRSL1 (116240749); aspartyl-tRNA(Asn)/glutamyl-tRNA(Gln) amidotransferase subunit B: GATB (116226144); aspartyl-tRNA(Asn)/glutamyl-tRNA(Gln) amidotransferase subunit C: GATC (116228423).
* Chondroitin <=> Dermatan (R04104, EC 5.1.3.19). Catalysed by chondroitin-glucuronate 5-epimerase: DSEL (116226233), DSE (116240386).
* 3-Hydroxyisovaleryl-CoA <=> 3-Methylcrotonyl-CoA. 3-Hydroxyisovaleryl-CoA <=> 3-Methylcrotonyl-CoA + H2O (R04137, EC 4.2.1.17). Catalysed by enoyl-CoA hydratase: ECHS1; enoyl-CoA hydratase / 3-hydroxyacyl-CoA dehydrogenase / 3,2-trans-enoyl-CoA isomerase: EHHADH; enoyl-CoA hydratase / long-chain 3-hydroxyacyl-CoA dehydrogenase: HADHA.
* 2-Acyl-1-alkyl-sn-glycero-3-phosphate <=> 1-Alkyl-2-acylglycerol. 2-Acyl-1-alkyl-sn-glycero-3-phosphate + H2O <=> 1-Alkyl-2-acylglycerol + Orthophosphate (R04162, EC 3.1.3.4). Catalysed by phospholipid phosphatase: PLPP3, PLPP2, PLPP1.
* Globoside <=> alpha-D-Galactosyl-(1->4)-beta-D-galactosyl-(1->4)-beta-D-glucosyl-(1<->1)-ceramide. alpha-D-Galactosyl-(1->4)-beta-D-galactosyl-(1->4)-beta-D-glucosyl-(1<->1)-ceramide + N-Acetyl-D-galactosamine <=> Globoside + H2O (R04184, EC 3.2.1.52). Catalysed by hexosaminidase: HEXB, HEXA.
* alpha-D-Galactosyl-(1->4)-beta-D-galactosyl-(1->4)-beta-D-glucosyl-(1<->1)-ceramide <=> Lactosylceramide. alpha-D-Galactosyl-(1->4)-beta-D-galactosyl-(1->4)-beta-D-glucosyl-(1<->1)-ceramide + H2O <=> D-Galactose + Lactosylceramide (R03618, EC 3.2.1.22). Catalysed by alpha-galactosidase: GLA.
* (2S,3S)-3-Hydroxy-2-methylbutanoyl-CoA <=> 2-Methylacetoacetyl-CoA. (2S,3S)-3-Hydroxy-2-methylbutanoyl-CoA + NAD+ <=> 2-Methylacetoacetyl-CoA + NADH + H+ (R04203, EC 1.1.1.178, 1.1.1.35). Catalysed by 3-hydroxyacyl-CoA dehydrogenase: HADH; enoyl-CoA hydratase / 3-hydroxyacyl-CoA dehydrogenase / 3,2-trans-enoyl-CoA isomerase: EHHADH; 3-hydroxyacyl-CoA dehydrogenase / 3-hydroxy-2-methylbutyryl-CoA dehydrogenase: HSD17B10 (116240178).
* (2S,3S)-3-Hydroxy-2-methylbutanoyl-CoA <=> 2-Methylbut-2-enoyl-CoA. (2S,3S)-3-Hydroxy-2-methylbutanoyl-CoA <=> 2-Methylbut-2-enoyl-CoA + H2O (R04204, EC 4.2.1.17). Catalysed by enoyl-CoA hydratase: ECHS1; enoyl-CoA hydratase / 3-hydroxyacyl-CoA dehydrogenase / 3,2-trans-enoyl-CoA isomerase: EHHADH; enoyl-CoA hydratase / long-chain 3-hydroxyacyl-CoA dehydrogenase: HADHA.
* 2-Methylbut-2-enoyl-CoA <=> (S)-2-Methylbutanoyl-CoA. (S)-2-Methylbutanoyl-CoA + Acceptor <=> 2-Methylbut-2-enoyl-CoA + Reduced acceptor (R03172, EC 1.3.8.1, 1.3.8.5, 1.3.8.7). Catalysed by butyryl-CoA dehydrogenase: ACADS; acyl-CoA dehydrogenase: ACADM; short-chain 2-methylacyl-CoA dehydrogenase: ACADSB.
* 2-Aminoethylphosphonate <=> CMP-2-aminoethylphosphonate. CTP + 2-Aminoethylphosphonate <=> Diphosphate + CMP-2-aminoethylphosphonate (R04247, EC 2.7.7.14). Catalysed by ethanolamine-phosphate cytidylyltransferase: PCYT2.
* CMP-2-aminoethylphosphonate <=> Diacylglyceryl-2-aminoethylphosphonate. CMP-2-aminoethylphosphonate + 1,2-Diacyl-sn-glycerol <=> CMP + Diacylglyceryl-2-aminoethylphosphonate (R04920, EC 2.7.8.1). Catalysed by ethanolaminephosphotransferase: SELENOI, 116242194; choline/ethanolamine phosphotransferase: CEPT1.
* trans-3-Hydroxy-L-proline <=> 1-Pyrroline-2-carboxylate. trans-3-Hydroxy-L-proline <=> 1-Pyrroline-2-carboxylate + H2O (R04374, EC 4.2.1.77). Catalysed by trans-L-3-hydroxyproline dehydratase: L3HYPDH (116236621).
* O-1-Alk-1-enyl-2-acyl-sn-glycero-3-phosphoethanolamine <=> 1-Alkyl-2-acylglycerophosphoethanolamine. 1-Alkyl-2-acylglycerophosphoethanolamine + 2 Ferrocytochrome b5 + Oxygen + 2 H+ <=> O-1-Alk-1-enyl-2-acyl-sn-glycero-3-phosphoethanolamine + 2 Ferricytochrome b5 + 2 H2O (R04571, EC 1.14.19.77). Catalysed by plasmanylethanolamine desaturase: PEDS1 (116242999).
* O-1-Alk-1-enyl-2-acyl-sn-glycero-3-phosphoethanolamine <=> 1-Alkenyl-2-acylglycerol. O-1-Alk-1-enyl-2-acyl-sn-glycero-3-phosphoethanolamine + CMP <=> 1-Alkenyl-2-acylglycerol + CDP-ethanolamine (R07384, EC 2.7.8.1). Catalysed by ethanolaminephosphotransferase: SELENOI, 116242194; choline/ethanolamine phosphotransferase: CEPT1.
* O-1-Alk-1-enyl-2-acyl-sn-glycero-3-phosphoethanolamine <=> 2-Acyl-1-(1-alkenyl)-sn-glycero-3-phosphate. O-1-Alk-1-enyl-2-acyl-sn-glycero-3-phosphoethanolamine + H2O <=> 2-Acyl-1-(1-alkenyl)-sn-glycero-3-phosphate + Ethanolamine (R07385, EC 3.1.4.4). Catalysed by phospholipase D1/2: PLD1; phospholipase D3/4: PLD4.
* Phosphatidylinositol-3,4,5-trisphosphate <=> 1-Phosphatidyl-D-myo-inositol 4,5-bisphosphate. Phosphatidylinositol-3,4,5-trisphosphate + H2O <=> 1-Phosphatidyl-D-myo-inositol 4,5-bisphosphate + Orthophosphate (R04513, EC 3.1.3.67). Catalysed by phosphatidylinositol-3,4,5-trisphosphate 3-phosphatase and dual-specificity protein phosphatase PTEN: PTEN.
* Phosphatidylinositol-3,4,5-trisphosphate <=> 1-Phosphatidyl-D-myo-inositol 4,5-bisphosphate. ATP + 1-Phosphatidyl-D-myo-inositol 4,5-bisphosphate <=> ADP + Phosphatidylinositol-3,4,5-trisphosphate (R04545, EC 2.7.1.153). Catalysed by phosphatidylinositol-4,5-bisphosphate 3-kinase catalytic subunit alpha/beta/delta: PIK3CB (116230949), PIK3CD (116242673), PIK3CA (116243400); phosphatidylinositol-4,5-bisphosphate 3-kinase catalytic subunit gamma: PIK3CG (116232165).
* D-Galactosyl-N-acetyl-D-galactosaminyl-(N-acetylneuraminyl)-D-galactosyl-D-glucosylceramide <=> N-Acetyl-D-galactosaminyl-(N-acetylneuraminyl)-D-galactosyl-D-glucosylceramide. D-Galactosyl-N-acetyl-D-galactosaminyl-(N-acetylneuraminyl)-D-galactosyl-D-glucosylceramide + H2O <=> N-Acetyl-D-galactosaminyl-(N-acetylneuraminyl)-D-galactosyl-D-glucosylceramide + D-Galactose (R04633, EC 3.2.1.23). Catalysed by beta-galactosidase: GLB1.
* N-Acetyl-D-galactosaminyl-(N-acetylneuraminyl)-D-galactosyl-D-glucosylceramide <=> GM3. N-Acetyl-D-galactosaminyl-(N-acetylneuraminyl)-D-galactosyl-D-glucosylceramide + H2O <=> GM3 + N-Acetyl-D-galactosamine (R04586, EC 3.2.1.52). Catalysed by hexosaminidase: HEXB, HEXA.
* GM3 <=> Lactosylceramide. Lactosylceramide + N-Acetylneuraminate <=> GM3 + H2O (R03491, EC 3.2.1.18). Catalysed by sialidase-2/3/4: NEU4, NEU2, NEU3.
* 17alpha,21-Dihydroxy-5beta-pregnane-3,11,20-trione <=> Cortisone. 17alpha,21-Dihydroxy-5beta-pregnane-3,11,20-trione + NADP+ <=> Cortisone + NADPH + H+ (R02893, EC 1.3.1.3). Catalysed by 3-oxo-5-beta-steroid 4-dehydrogenase: AKR1D1.
* Dihydrocortisol <=> Cortisol. Dihydrocortisol + NADP+ <=> Cortisol + NADPH + H+ (R02841, EC 1.3.1.3). Catalysed by 3-oxo-5-beta-steroid 4-dehydrogenase: AKR1D1.
* 21-Deoxycortisol <=> 11beta-Hydroxyprogesterone. 21-Deoxycortisol + [Oxidized NADPH---hemoprotein reductase] + H2O <=> 11beta-Hydroxyprogesterone + [Reduced NADPH---hemoprotein reductase] + Oxygen (R04852, EC 1.14.14.19). Catalysed by steroid 17alpha-monooxygenase / 17alpha-hydroxyprogesterone deacetylase: CYP17A1.
* 5-Hydroxyindoleacetaldehyde <=> 5-Hydroxyindoleacetate. 5-Hydroxyindoleacetaldehyde + NAD+ + H2O <=> 5-Hydroxyindoleacetate + H+ + NADH (R04903, EC 1.2.1.3). Catalysed by aldehyde dehydrogenase (NAD+): ALDH3A2, ALDH2; aldehyde dehydrogenase family 9 member A1: ALDH9A1; aldehyde dehydrogenase family 7 member A1: ALDH7A1.
* 5-Hydroxyindoleacetaldehyde <=> 5-Hydroxyindoleacetate. 5-Hydroxyindoleacetaldehyde + Oxygen + H2O <=> 5-Hydroxyindoleacetate + Hydrogen peroxide (R04904, EC 1.2.3.1). Catalysed by aldehyde oxidase: 116233962, 116233971.
* 5-Hydroxykynurenamine <=> 4,6-Dihydroxyquinoline. 5-Hydroxykynurenamine + H2O + Oxygen <=> 4,6-Dihydroxyquinoline + Ammonia + Hydrogen peroxide + H2O (R04908, EC 1.4.3.4). Catalysed by monoamine oxidase: 116229859, MAOB.
* 5-Hydroxykynurenamine <=> 5-Hydroxykynurenine. 5-Hydroxykynurenamine + CO2 <=> 5-Hydroxykynurenine (R04909, EC 4.1.1.28). Catalysed by aromatic-L-amino-acid/L-tryptophan decarboxylase: DDC.
* Se-Methyl-L-selenocysteine <=> Methaneselenol. Se-Methyl-L-selenocysteine + H2O <=> Pyruvate + Ammonia + Methaneselenol (R09366, EC 4.4.1.1, 4.4.1.13). Catalysed by kynurenine---oxoglutarate transaminase / cysteine-S-conjugate beta-lyase / glutamine---phenylpyruvate transaminase: KYAT1, KYAT3; cystathionine gamma-lyase: CTH.
* L-Selenocystathionine <=> Selenohomocysteine. L-Selenocystathionine + H2O <=> Selenohomocysteine + Ammonia + Pyruvate (R04941, EC 4.4.1.13). Catalysed by kynurenine---oxoglutarate transaminase / cysteine-S-conjugate beta-lyase / glutamine---phenylpyruvate transaminase: KYAT1, KYAT3.
* Selenohomocysteine <=> L-Selenomethionine. Selenohomocysteine + 5-Methyltetrahydropteroyltri-L-glutamate <=> L-Selenomethionine + Tetrahydropteroyltri-L-glutamate (R09365, EC 2.1.1.13). Catalysed by 5-methyltetrahydrofolate--homocysteine methyltransferase: MTR.
* L-Selenomethionine <=> Methaneselenol. L-Selenomethionine + H2O <=> Methaneselenol + Ammonia + 2-Oxobutanoate (R04770, EC 4.4.1.1). Catalysed by cystathionine gamma-lyase: CTH.
* L-Selenomethionine <=> Selenomethionyl-tRNA(Met). ATP + L-Selenomethionine + tRNA(Met) <=> AMP + Diphosphate + Selenomethionyl-tRNA(Met) (R04773, EC 6.1.1.10). Catalysed by methionyl-tRNA synthetase: MARS2 (116229528), MARS1 (116238871).
* D-Urobilinogen <=> Bilirubin beta-diglucuronide. Bilirubin beta-diglucuronide + 2 H2O + 3 Reduced acceptor <=> D-Urobilinogen + 2 D-Glucuronate + 3 Acceptor (R04979, EC 3.2.1.31). Catalysed by beta-glucuronidase: GUSB.
